Geraniol degradation in Actinobacillus pleuropneumoniae serovar 6 str Femo
Subsystem of AGORA2 Actinobacillus pleuropneumoniae serovar 6 str Femo, a genome-scale metabolic model of Actinobacillus pleuropneumoniae serovar 6 str Femo, version 2.01. It holds 4 reactions and 9 genes.

- Geranyl diphosphate + H2O ⇌ (3R)-Linalool + Diphosphate in the cytosol. geranyl-diphosphate diphosphate-lyase [(3R)-linalool-forming], encoded by WP_005608775.1 or APP6_RS08830.
- H2O + NAD+ + trans-Citral ⇌ Geranic acid + 2 H+ + NADH in the cytosol. geranial:NAD+ oxidoreductase, encoded by DRF63_RS06660 or APP6_RS05210 or asd or APP6_RS06370.
- 3-Hydroxy-5-methylhex-4-enoyl-CoA + NAD+ ⇌ 5-Methyl-3-oxo-4-hexenoyl-CoA + H+ + NADH in the cytosol. 3-hydroxy-5-methylhex-4-enoyl-CoA:NAD+ oxidoreductase, encoded by APP6_RS09305.
- 3-Hydroxy-3-(4-methylpent-3-en-1-yl)glutaryl-CoA ⇌ 7-Methyl-3-oxo-6-octenoyl-CoA + Acetate in the cytosol. 3-hydroxy-3-(4-methylpent-3-en-1-yl)glutaryl-CoA acetate-lyase, encoded by APP6_RS02770 or nanA.

Genes: WP_005608775.1, APP6_RS08830, DRF63_RS06660, APP6_RS05210, asd, APP6_RS06370, APP6_RS09305, APP6_RS02770, nanA